Aminobenzoate degradation - Methanosarcina barkeri 227
KEGG pathway mbar00627
Organism: Methanosarcina barkeri 227 (Prokaryotes > Archaea > Methanobacteriota > Methanosarcina)
The steps and any description are KEGG's general ones. This genome's genes are matched to them by orthology.
Class: Metabolism > Xenobiotics biodegradation and metabolism

[Reactions]
- Benzoyl phosphate => Benzoate. Benzoyl phosphate + H2O <=> Benzoate + Orthophosphate (R01421, EC 3.6.1.7). Catalysed by acylphosphatase: MSBR2_0535.
- Phenol => 4-Hydroxybenzoate. 4-Hydroxybenzoate <=> Phenol + CO2 (R01238, EC 4.1.1.61). Catalysed by flavin prenyltransferase: MSBR2_1842.
